One subsystem of Path2Models BMID000000142206, a genome-scale metabolic model of Bacillus thuringiensis HD-789: 3 reactions and 6 genes.
The model assigns no subsystems; reactions are grouped by the KEGG pathway of their KEGG reaction, so a group may be only a fragment of its pathway. Arrows are two-way because the pipeline did not curate directions.

1. trans-3-Chloro-2-propene-1-ol:NAD+ oxidoreductase, EC 1.1.1.1
   H(+) + NADH(2-) + trans-3-Chloroallyl aldehyde ⇌ 3-chloroprop-2-en-1-ol + NAD(+)  (intracellular)
   Genes: BTF1_08610 or BTF1_10520 or BTF1_12995 or BTF1_20460
   KEGG R05233

2. cis-3-chloro-2-propene-1-ol:NAD+ oxidoreductase, EC 1.1.1.1
   H(+) + NADH(2-) + cis-3-Chloroallyl aldehyde ⇌ cis-3-chloroprop-2-en-1-ol + NAD(+)  (intracellular)
   Genes: BTF1_08610 or BTF1_10520 or BTF1_12995 or BTF1_20460
   KEGG R05234

3. Chloroacetic acid halidohydrolase, EC 3.8.1.10, 3.8.1.2, 3.8.1.3, 3.8.1.9
   H(+) + glycolate + Cl(-) ⇌ chloroacetate + H2O  (intracellular)
   Genes: BTF1_14080 or BTF1_25525
   KEGG R05287

Genes: BTF1_08610, BTF1_10520, BTF1_12995, BTF1_20460, BTF1_14080, BTF1_25525

Subsystem: Chloroalkane and chloroalkene degradation